Pathway: Metabolic pathways - Acinetobacter lanii (part 4 of 7)
KEGG pathway alj01100
Organism: Acinetobacter lanii (Prokaryotes > Bacteria > other Gammaproteobacteria > Acinetobacter)
Projected from a reference pathway through KEGG orthologs, so not all of it need apply to this organism.

Riboflavin biosynthesis, plants and bacteria, GTP => riboflavin/FMN/FAD (module M00125, partly present)
Step 5: New starting compound: D-Ribulose 5-phosphate <=> L-3,4-Dihydroxybutan-2-one 4-phosphate. D-Ribulose 5-phosphate <=> L-3,4-Dihydroxybutan-2-one 4-phosphate + Formate (R07281, EC 4.1.99.12). Catalysed by 3,4-dihydroxy 2-butanone 4-phosphate synthase / GTP cyclohydrolase II: ribB.
Step 6: 5-Amino-6-(1-D-ribitylamino)uracil + L-3,4-Dihydroxybutan-2-one 4-phosphate <=> 6,7-Dimethyl-8-(D-ribityl)lumazine. 5-Amino-6-(1-D-ribitylamino)uracil + L-3,4-Dihydroxybutan-2-one 4-phosphate <=> 6,7-Dimethyl-8-(D-ribityl)lumazine + 2 H2O + Orthophosphate (R04457, EC 2.5.1.78). Catalysed by 6,7-dimethyl-8-ribityllumazine synthase: ribE (G8D99_00435).
Step 7: 6,7-Dimethyl-8-(D-ribityl)lumazine <=> Riboflavin. 2 6,7-Dimethyl-8-(D-ribityl)lumazine <=> Riboflavin + 5-Amino-6-(1-D-ribitylamino)uracil (R00066, EC 2.5.1.9). Catalysed by riboflavin synthase: G8D99_01375, G8D99_14460.
Step 8: Riboflavin <=> FMN. ATP + Riboflavin <=> ADP + FMN (R00549, EC 2.7.1.26). Catalysed by riboflavin kinase / FMN adenylyltransferase: ribF (G8D99_00240).
Step 9: FMN <=> FAD. ATP + FMN <=> Diphosphate + FAD (R00161, EC 2.7.7.2). Catalysed by riboflavin kinase / FMN adenylyltransferase: ribF.

Pentose phosphate pathway (Pentose phosphate cycle) (module M00004, partly present)
Step 1: beta-D-Glucose 6-phosphate <=> D-Glucono-1,5-lactone 6-phosphate. Reaction R02736 or R10907. No gene is listed for this step.
Step 2: D-Glucono-1,5-lactone 6-phosphate <=> 6-Phospho-D-gluconate. D-Glucono-1,5-lactone 6-phosphate + H2O <=> 6-Phospho-D-gluconate (R02035, EC 3.1.1.31). Catalysed by 6-phosphogluconolactonase: G8D99_08345.
Step 3: 6-Phospho-D-gluconate <=> D-Ribulose 5-phosphate. Reaction R01528 or R10221. No gene is listed for this step.
Step 4: D-Ribulose 5-phosphate <=> D-Xylulose 5-phosphate. Reaction R01529 (rpe), as in step 4 of module M00007.
Step 5: From the product of step 3: D-Ribulose 5-phosphate <=> D-Ribose 5-phosphate. Reaction R01056 (rpiA), as in step 5 of module M00007.
Step 6: D-Ribose 5-phosphate + D-Xylulose 5-phosphate <=> Sedoheptulose 7-phosphate + D-Glyceraldehyde 3-phosphate. Reaction R01641 (tkt), as in step 3 of module M00007.
Step 7: Sedoheptulose 7-phosphate + D-Glyceraldehyde 3-phosphate <=> D-Erythrose 4-phosphate + D-Fructose 6-phosphate. Reaction R08575 (tal), as in step 2 of module M00007.
Step 8: D-Erythrose 4-phosphate + D-Xylulose 5-phosphate <=> D-Fructose 6-phosphate + D-Glyceraldehyde 3-phosphate. Reaction R01067 (tkt), as in step 1 of module M00007.
Step 9: D-Fructose 6-phosphate <=> alpha-D-Glucose 6-phosphate. alpha-D-Glucose 6-phosphate <=> D-Fructose 6-phosphate (R13199, EC 5.3.1.9). Catalysed by glucose-6-phosphate isomerase: pgi (G8D99_14985).
Step 10: alpha-D-Glucose 6-phosphate <=> beta-D-Glucose 6-phosphate (R02739, EC 5.3.1.9). Catalysed by glucose-6-phosphate isomerase: pgi.

Ubiquinone biosynthesis, prokaryotes, chorismate (+ polyprenyl-PP) => ubiquinol (module M00117, partly present)
Step 1: Chorismate <=> 4-Hydroxybenzoate. 4-Hydroxybenzoate + Pyruvate <=> Chorismate (R01302, EC 4.1.3.40). Catalysed by chorismate lyase: G8D99_04410.
Step 2: 4-Hydroxybenzoate + all-trans-Polyprenyl diphosphate <=> 4-Hydroxy-3-polyprenylbenzoate. all-trans-Polyprenyl diphosphate + 4-Hydroxybenzoate <=> 4-Hydroxy-3-polyprenylbenzoate + Diphosphate (R05000, EC 2.5.1.39). Catalysed by 4-hydroxybenzoate polyprenyltransferase: ubiA (G8D99_04415).
Step 3: 4-Hydroxy-3-polyprenylbenzoate <=> 2-Polyprenylphenol. Reaction R04985. No gene is listed for this step.
Step 4: 2-Polyprenylphenol <=> 2-Polyprenyl-6-hydroxyphenol. 2-Polyprenylphenol + NADPH + H+ + Oxygen <=> 2-Polyprenyl-6-hydroxyphenol + NADP+ + H2O (R08768, EC 1.14.13.240). Catalysed by 2-polyprenylphenol 6-hydroxylase: G8D99_10790.
Step 5: 2-Polyprenyl-6-hydroxyphenol <=> 2-Polyprenyl-6-methoxyphenol. 2-Polyprenyl-6-hydroxyphenol + S-Adenosyl-L-methionine <=> 2-Polyprenyl-6-methoxyphenol + S-Adenosyl-L-homocysteine (R08769, EC 2.1.1.222). Catalysed by 2-polyprenyl-6-hydroxyphenyl methylase / 3-demethylubiquinone-9 3-methyltransferase: ubiG (G8D99_15190).
Step 6: 2-Polyprenyl-6-methoxyphenol <=> 2-Methoxy-6-all-trans-polyprenyl-1,4-benzoquinol. 2-Polyprenyl-6-methoxyphenol + Oxygen <=> 2-Methoxy-6-all-trans-polyprenyl-1,4-benzoquinol + H2O (R12658, EC 1.14.13.-). Catalysed by 2-octaprenyl-6-methoxyphenol hydroxylase: ubiH (G8D99_10795).
Step 7: 2-Methoxy-6-all-trans-polyprenyl-1,4-benzoquinol <=> 5-Methoxy-2-methyl-3-(all-trans-polyprenyl)benzene-1,4-diol. S-Adenosyl-L-methionine + 2-Methoxy-6-all-trans-polyprenyl-1,4-benzoquinol <=> S-Adenosyl-L-homocysteine + 5-Methoxy-2-methyl-3-(all-trans-polyprenyl)benzene-1,4-diol (R09737, EC 2.1.1.201). Catalysed by demethylmenaquinone methyltransferase / 2-methoxy-6-polyprenyl-1,4-benzoquinol methylase: ubiE (G8D99_01445).
Step 8: 5-Methoxy-2-methyl-3-(all-trans-polyprenyl)benzene-1,4-diol <=> 3-Demethylubiquinol. 5-Methoxy-2-methyl-3-(all-trans-polyprenyl)benzene-1,4-diol + Reduced acceptor + Oxygen <=> 3-Demethylubiquinol + Acceptor + H2O (R12067, EC 1.14.99.60). Catalysed by 3-demethoxyubiquinol 3-hydroxylase: coq7 (G8D99_05825).
Step 9: 3-Demethylubiquinol <=> Ubiquinol. S-Adenosyl-L-methionine + 3-Demethylubiquinol <=> S-Adenosyl-L-homocysteine + Ubiquinol (R12657, EC 2.1.1.64). Catalysed by 2-polyprenyl-6-hydroxyphenyl methylase / 3-demethylubiquinone-9 3-methyltransferase: ubiG.

C5 isoprenoid biosynthesis, non-mevalonate pathway (module M00096, partly present)
Step 1: D-Glyceraldehyde 3-phosphate + Pyruvate <=> 1-Deoxy-D-xylulose 5-phosphate. Pyruvate + D-Glyceraldehyde 3-phosphate <=> 1-Deoxy-D-xylulose 5-phosphate + CO2 (R05636, EC 2.2.1.7). Catalysed by 1-deoxy-D-xylulose-5-phosphate synthase: dxs (G8D99_01740).
Step 2: 1-Deoxy-D-xylulose 5-phosphate <=> 2-C-Methyl-D-erythritol 4-phosphate. 2-C-Methyl-D-erythritol 4-phosphate + NADP+ <=> 1-Deoxy-D-xylulose 5-phosphate + NADPH + H+ (R05688, EC 1.1.1.267). Catalysed by 1-deoxy-D-xylulose-5-phosphate reductoisomerase: G8D99_07075.
Step 3: 2-C-Methyl-D-erythritol 4-phosphate <=> 4-(Cytidine 5'-diphospho)-2-C-methyl-D-erythritol. 2-C-Methyl-D-erythritol 4-phosphate + CTP <=> 4-(Cytidine 5'-diphospho)-2-C-methyl-D-erythritol + Diphosphate (R05633, EC 2.7.7.60). Catalysed by 2-C-methyl-D-erythritol 4-phosphate cytidylyltransferase: G8D99_06845.
Step 4: 4-(Cytidine 5'-diphospho)-2-C-methyl-D-erythritol <=> 2-Phospho-4-(cytidine 5'-diphospho)-2-C-methyl-D-erythritol. 4-(Cytidine 5'-diphospho)-2-C-methyl-D-erythritol + ATP <=> 2-Phospho-4-(cytidine 5'-diphospho)-2-C-methyl-D-erythritol + ADP (R05634, EC 2.7.1.148). Catalysed by 4-diphosphocytidyl-2-C-methyl-D-erythritol kinase: ispE (G8D99_11195).
Step 5: 2-Phospho-4-(cytidine 5'-diphospho)-2-C-methyl-D-erythritol <=> 2-C-Methyl-D-erythritol 2,4-cyclodiphosphate. 2-Phospho-4-(cytidine 5'-diphospho)-2-C-methyl-D-erythritol <=> 2-C-Methyl-D-erythritol 2,4-cyclodiphosphate + CMP (R05637, EC 4.6.1.12). Catalysed by 2-C-methyl-D-erythritol 2,4-cyclodiphosphate synthase: ispF (G8D99_09130).
Step 6: 2-C-Methyl-D-erythritol 2,4-cyclodiphosphate <=> 1-Hydroxy-2-methyl-2-butenyl 4-diphosphate. 2-C-Methyl-D-erythritol 2,4-cyclodiphosphate + 2 Reduced ferredoxin <=> 1-Hydroxy-2-methyl-2-butenyl 4-diphosphate + H2O + 2 Oxidized ferredoxin (R08689, EC 1.17.7.1). Catalysed by (E)-4-hydroxy-3-methylbut-2-enyl-diphosphate synthase: ispG (G8D99_02500). Alternatively: 1-Hydroxy-2-methyl-2-butenyl 4-diphosphate + H2O + Oxidized flavodoxin <=> 2-C-Methyl-D-erythritol 2,4-cyclodiphosphate + Reduced flavodoxin (R10859, EC 1.17.7.3). Catalysed by (E)-4-hydroxy-3-methylbut-2-enyl-diphosphate synthase: ispG.
Step 7: 1-Hydroxy-2-methyl-2-butenyl 4-diphosphate <=> Isopentenyl diphosphate. 1-Hydroxy-2-methyl-2-butenyl 4-diphosphate + 2 Reduced ferredoxin + 2 H+ <=> Isopentenyl diphosphate + 2 Oxidized ferredoxin + H2O (R05884, EC 1.17.7.4). Catalysed by 4-hydroxy-3-methylbut-2-en-1-yl diphosphate reductase: ispH (G8D99_13810).
Step 8: Isopentenyl diphosphate <=> Dimethylallyl diphosphate. Reaction R01123. No gene is listed for this step.

Cobalamin biosynthesis, cobyrinate a,c-diamide => cobalamin (module M00122, partly present)
Step 1: Cob(II)yrinate a,c diamide <=> Adenosyl cobyrinate a,c diamide. 2 ATP + 2 Cob(II)yrinate a,c diamide + [Reduced NADPH---hemoprotein reductase] <=> 2 Triphosphate + 2 Adenosyl cobyrinate a,c diamide + [Oxidized NADPH---hemoprotein reductase] (R12184, EC 2.5.1.17). Catalysed by cob(I)alamin adenosyltransferase: G8D99_02745.
Step 2: Adenosyl cobyrinate a,c diamide <=> Adenosyl cobyrinate hexaamide. Reaction R05225. No gene is listed for this step.
Step 3: Adenosyl cobyrinate hexaamide <=> Adenosyl cobinamide. Reaction R07302. No gene is listed for this step.
Step 4: Adenosyl cobinamide <=> Adenosyl cobinamide phosphate. Adenosyl cobinamide + ATP <=> Adenosyl cobinamide phosphate + ADP (R05221, EC 2.7.1.156). Catalysed by adenosylcobinamide kinase / adenosylcobinamide-phosphate guanylyltransferase: cobU (G8D99_08965). Alternatively: Adenosyl cobinamide + GTP <=> Adenosyl cobinamide phosphate + GDP (R06558, EC 2.7.1.156). Catalysed by adenosylcobinamide kinase / adenosylcobinamide-phosphate guanylyltransferase: cobU.
Step 5: Adenosyl cobinamide phosphate <=> Adenosine-GDP-cobinamide. Adenosyl cobinamide phosphate + GTP <=> Adenosine-GDP-cobinamide + Diphosphate (R05222, EC 2.7.7.62). Catalysed by adenosylcobinamide kinase / adenosylcobinamide-phosphate guanylyltransferase: cobU.
Step 6: New starting compound: Dimethylbenzimidazole <=> N1-(5-Phospho-alpha-D-ribosyl)-5,6-dimethylbenzimidazole. Nicotinate D-ribonucleotide + Dimethylbenzimidazole <=> Nicotinate + N1-(5-Phospho-alpha-D-ribosyl)-5,6-dimethylbenzimidazole + H+ (R04148, EC 2.4.2.21). Catalysed by nicotinate-nucleotide--dimethylbenzimidazole phosphoribosyltransferase: cobT (G8D99_08960).
Step 7: N1-(5-Phospho-alpha-D-ribosyl)-5,6-dimethylbenzimidazole <=> alpha-Ribazole. N1-(5-Phospho-alpha-D-ribosyl)-5,6-dimethylbenzimidazole + H2O <=> alpha-Ribazole + Orthophosphate (R04594, EC 3.1.3.73). Catalysed by alpha-ribazole phosphatase: G8D99_08955.
Step 8: Adenosine-GDP-cobinamide + alpha-Ribazole <=> Cobamide coenzyme. Cobamide coenzyme + GMP <=> Adenosine-GDP-cobinamide + alpha-Ribazole (R05223, EC 2.7.8.26). Catalysed by adenosylcobinamide-GDP ribazoletransferase: G8D99_08950.

Formaldehyde assimilation, serine pathway (module M00346, partly present)
Step 1: Glycine <=> L-Serine. 5,10-Methylenetetrahydrofolate + Glycine + H2O <=> Tetrahydrofolate + L-Serine (R00945, EC 2.1.2.1). Catalysed by glycine hydroxymethyltransferase: G8D99_04880.
Step 2: L-Serine <=> Hydroxypyruvate. Reaction R00588. No gene is listed for this step.
Step 3: Hydroxypyruvate <=> D-Glycerate. D-Glycerate + NAD+ <=> Hydroxypyruvate + NADH + H+ (R01388, EC 1.1.1.29, 1.1.1.81). Catalysed by glycerate dehydrogenase: G8D99_08150, G8D99_13515; glyoxylate/hydroxypyruvate/2-ketogluconate reductase: G8D99_05440.
Step 4: D-Glycerate <=> 2-Phospho-D-glycerate. D-Glycerate + ATP <=> 2-Phospho-D-glycerate + ADP (R08572, EC 2.7.1.165). Catalysed by glycerate 2-kinase: G8D99_13130.
Step 5: 2-Phospho-D-glycerate <=> Phosphoenolpyruvate. Reaction R00658 (eno), as in step 2 of module M00003.
Step 6: Phosphoenolpyruvate <=> Oxaloacetate. Reaction R00345 (ppc), as in step 3 of module M00173.
Step 7: Oxaloacetate <=> (S)-Malate. Reaction R00342 (G8D99_02165), as in step 10 of module M00009.
Step 8: (S)-Malate <=> L-Malyl-CoA. Reaction R01256. No gene is listed for this step.
Step 9: L-Malyl-CoA <=> Glyoxylate. Reaction R00473. No gene is listed for this step.
Step 10: Glyoxylate <=> Glycine. Reaction R00588. No gene is listed for this step.

De novo pyrimidine biosynthesis, glutamine (+ PRPP) => UMP (module M00051, partly present)
Step 1: L-Glutamine <=> Carbamoyl phosphate. 2 ATP + L-Glutamine + HCO3- + H2O <=> 2 ADP + Orthophosphate + L-Glutamate + Carbamoyl phosphate (R00575, EC 6.3.5.5). Catalysed by carbamoyl-phosphate synthase large subunit: carB (G8D99_04125); carbamoyl-phosphate synthase small subunit: carA (G8D99_04130).
Step 2: Carbamoyl phosphate <=> N-Carbamoyl-L-aspartate. Carbamoyl phosphate + L-Aspartate <=> Orthophosphate + N-Carbamoyl-L-aspartate (R01397, EC 2.1.3.2). Catalysed by aspartate carbamoyltransferase catalytic subunit: G8D99_05310.
Step 3: N-Carbamoyl-L-aspartate <=> (S)-Dihydroorotate. (S)-Dihydroorotate + H2O <=> N-Carbamoyl-L-aspartate (R01993, EC 3.5.2.3). Catalysed by dihydroorotase: pyrC (G8D99_04605), G8D99_05315.
Step 4: (S)-Dihydroorotate <=> Orotate. (S)-Dihydroorotate + Quinone <=> Orotate + Hydroquinone (R01868, EC 1.3.5.2). Catalysed by dihydroorotate dehydrogenase: G8D99_05415.
Step 5: Orotate + 5-Phospho-alpha-D-ribose 1-diphosphate <=> Orotidine 5'-phosphate. Orotidine 5'-phosphate + Diphosphate <=> Orotate + 5-Phospho-alpha-D-ribose 1-diphosphate (R01870, EC 2.4.2.10). Catalysed by orotate phosphoribosyltransferase: pyrE (G8D99_00735).
Step 6: Orotidine 5'-phosphate <=> UMP. Orotidine 5'-phosphate <=> UMP + CO2 (R00965, EC 4.1.1.23). Catalysed by orotidine-5'-phosphate decarboxylase: pyrF (G8D99_06105).

Leucine degradation, leucine => acetoacetate + acetyl-CoA (module M00036, partly present)
Step 1: L-Leucine <=> 4-Methyl-2-oxopentanoate. L-Leucine + 2-Oxoglutarate <=> 4-Methyl-2-oxopentanoate + L-Glutamate (R01090, EC 2.6.1.42). Catalysed by branched-chain amino acid aminotransferase: G8D99_02595.
Step 2: 4-Methyl-2-oxopentanoate + Enzyme N6-(lipoyl)lysine => [Dihydrolipoyllysine-residue (2-methylpropanoyl)transferase] S-(3-methylbutanoyl)dihydrolipoyllysine. Reaction R07601 then R07602. No gene is listed for this step.
Step 3: [Dihydrolipoyllysine-residue (2-methylpropanoyl)transferase] S-(3-methylbutanoyl)dihydrolipoyllysine <=> 3-Methylbutanoyl-CoA + Enzyme N6-(dihydrolipoyl)lysine. Reaction R04097. No gene is listed for this step.
Step 4: Enzyme N6-(dihydrolipoyl)lysine <=> Enzyme N6-(lipoyl)lysine. Reaction R07618 (G8D99_02230, lpdA), as in step 6 of module M00009.
Step 5: From the product of step 3: 3-Methylbutanoyl-CoA <=> 3-Methylcrotonyl-CoA. 3-Methylbutanoyl-CoA + FAD <=> 3-Methylcrotonyl-CoA + FADH2 (R04095, EC 1.3.8.4, 1.3.8.7). Catalysed by acyl-CoA dehydrogenase: G8D99_07270, G8D99_07640, G8D99_12490; isovaleryl-CoA dehydrogenase: G8D99_08700.
Step 6: 3-Methylcrotonyl-CoA <=> 3-Methylglutaconyl-CoA. ATP + 3-Methylcrotonyl-CoA + HCO3- <=> ADP + Orthophosphate + 3-Methylglutaconyl-CoA (R04138, EC 6.4.1.4). Catalysed by 3-methylcrotonyl-CoA carboxylase alpha subunit: G8D99_08715; 3-methylcrotonyl-CoA carboxylase beta subunit: G8D99_08705.
Step 7: 3-Methylglutaconyl-CoA <=> (S)-3-Hydroxy-3-methylglutaryl-CoA. (S)-3-Hydroxy-3-methylglutaryl-CoA <=> 3-Methylglutaconyl-CoA + H2O (R02085, EC 4.2.1.18). Catalysed by methylglutaconyl-CoA hydratase: G8D99_08710.
Step 8: (S)-3-Hydroxy-3-methylglutaryl-CoA <=> Acetoacetate. (S)-3-Hydroxy-3-methylglutaryl-CoA <=> Acetyl-CoA + Acetoacetate (R01360, EC 4.1.3.4). Catalysed by hydroxymethylglutaryl-CoA lyase: G8D99_08720.

Pyridoxal phosphate biosynthesis, erythrose-4P => pyridoxal-P (module M00124, partly present)
Step 1: D-Erythrose 4-phosphate <=> 4-Phospho-D-erythronate. Reaction R01825. No gene is listed for this step.
Step 2: 4-Phospho-D-erythronate <=> 2-Oxo-3-hydroxy-4-phosphobutanoate. 4-Phospho-D-erythronate + NAD+ <=> 2-Oxo-3-hydroxy-4-phosphobutanoate + NADH + H+ (R04210, EC 1.1.1.290). Catalysed by erythronate-4-phosphate dehydrogenase: G8D99_04680.
Step 3: 2-Oxo-3-hydroxy-4-phosphobutanoate <=> O-Phospho-4-hydroxy-L-threonine. O-Phospho-4-hydroxy-L-threonine + 2-Oxoglutarate <=> 2-Oxo-3-hydroxy-4-phosphobutanoate + L-Glutamate (R05085, EC 2.6.1.52). Catalysed by phosphoserine aminotransferase: serC.
Step 4: O-Phospho-4-hydroxy-L-threonine <=> 2-Amino-3-oxo-4-phosphonooxybutyrate. O-Phospho-4-hydroxy-L-threonine + NAD+ <=> 2-Amino-3-oxo-4-phosphonooxybutyrate + NADH + H+ (R05681, EC 1.1.1.262). Catalysed by 4-hydroxythreonine-4-phosphate dehydrogenase: pdxA (G8D99_12420).
Step 5: 2-Amino-3-oxo-4-phosphonooxybutyrate <=> 3-Amino-2-oxopropyl phosphate. 2-Amino-3-oxo-4-phosphonooxybutyrate <=> 3-Amino-2-oxopropyl phosphate + CO2 (R07406, EC 1.1.1.262). Catalysed by 4-hydroxythreonine-4-phosphate dehydrogenase: pdxA.
Step 6: 3-Amino-2-oxopropyl phosphate <=> Pyridoxine phosphate. 3-Amino-2-oxopropyl phosphate + 1-Deoxy-D-xylulose 5-phosphate <=> Pyridoxine phosphate + Orthophosphate + 2 H2O (R05838, EC 2.6.99.2). Catalysed by pyridoxine 5-phosphate synthase: pdxJ (G8D99_10000).
Step 7: Pyridoxine phosphate <=> Pyridoxal phosphate. Pyridoxine phosphate + Oxygen <=> Hydrogen peroxide + Pyridoxal phosphate (R00278, EC 1.4.3.5). Catalysed by pyridoxamine 5'-phosphate oxidase: pdxH (G8D99_00840).

Trans-cinnamate degradation, trans-cinnamate => acetyl-CoA (module M00545, partly present)
Step 1: trans-Cinnamate <=> cis-3-(3-Carboxyethenyl)-3,5-cyclohexadiene-1,2-diol. trans-Cinnamate + Oxygen + NADH + H+ <=> cis-3-(3-Carboxyethenyl)-3,5-cyclohexadiene-1,2-diol + NAD+ (R06783, EC 1.14.12.19). Catalysed by 3-phenylpropionate/trans-cinnamate dioxygenase ferredoxin reductase component: G8D99_13355; 3-phenylpropionate/trans-cinnamate dioxygenase subunit alpha: G8D99_13380; 3-phenylpropionate/trans-cinnamate dioxygenase subunit beta: G8D99_13375; 3-phenylpropionate/trans-cinnamate dioxygenase ferredoxin component: G8D99_13370.
Step 2: cis-3-(3-Carboxyethenyl)-3,5-cyclohexadiene-1,2-diol <=> trans-2,3-Dihydroxycinnamate. cis-3-(3-Carboxyethenyl)-3,5-cyclohexadiene-1,2-diol + NAD+ <=> trans-2,3-Dihydroxycinnamate + NADH + H+ (R06785, EC 1.3.1.87). Catalysed by 2,3-dihydroxy-2,3-dihydrophenylpropionate dehydrogenase: hcaB (G8D99_13365).
Step 3: From the substrate of step 1: trans-Cinnamate <=> trans-3-Hydroxycinnamate. Reaction R06781. No gene is listed for this step.
Step 4: trans-3-Hydroxycinnamate <=> trans-2,3-Dihydroxycinnamate. Reaction R06787. No gene is listed for this step.
Step 5: trans-2,3-Dihydroxycinnamate <=> 2-Hydroxy-6-ketononatrienedioate. trans-2,3-Dihydroxycinnamate + Oxygen <=> 2-Hydroxy-6-ketononatrienedioate (R06788, EC 1.13.11.16). Catalysed by 2,3-dihydroxyphenylpropionate 1,2-dioxygenase: G8D99_13360.
Step 6: 2-Hydroxy-6-ketononatrienedioate <=> 2-Hydroxy-2,4-pentadienoate. Reaction R06789. No gene is listed for this step.
Step 7: 2-Hydroxy-2,4-pentadienoate <=> 4-Hydroxy-2-oxopentanoate. 2-Hydroxy-2,4-pentadienoate + H2O <=> 4-Hydroxy-2-oxopentanoate (R02601, EC 4.2.1.80). Catalysed by 2-keto-4-pentenoate hydratase: G8D99_13410.
Step 8: 4-Hydroxy-2-oxopentanoate <=> Acetaldehyde. Acetaldehyde + Pyruvate <=> 4-Hydroxy-2-oxopentanoate (R00750, EC 4.1.3.39). Catalysed by 4-hydroxy-2-oxovalerate/4-hydroxy-2-oxohexanoate aldolase: dmpG (G8D99_13400).
Step 9: Acetaldehyde <=> Acetyl-CoA. Acetaldehyde + CoA + NAD+ <=> Acetyl-CoA + NADH + H+ (R00228, EC 1.2.1.10). Catalysed by acetaldehyde/propanal dehydrogenase: G8D99_13405.

Thiamine biosynthesis, prokaryotes, AIR (+ DXP/glycine) => TMP/TPP (module M00895, partly present)
Step 1: Sulfur-carrier protein <=> Adenylyl-[sulfur-carrier protein]. Reaction R07459. No gene is listed for this step.
Step 2: Adenylyl-[sulfur-carrier protein] <=> Thiocarboxy-[sulfur-carrier protein]. Reaction R07461. No gene is listed for this step.
Step 3: New starting compound: Glycine <=> Iminoglycine. Glycine + Oxygen <=> Iminoglycine + Hydrogen peroxide (R07463, EC 1.4.3.19). Catalysed by glycine oxidase: thiO (G8D99_11750).
Step 4: 1-Deoxy-D-xylulose 5-phosphate + Iminoglycine + Thiocarboxy-[sulfur-carrier protein] <=> 2-[(2R,5Z)-2-Carboxy-4-methylthiazol-5(2H)-ylidene]ethyl phosphate. 1-Deoxy-D-xylulose 5-phosphate + Iminoglycine + Thiocarboxy-[sulfur-carrier protein] <=> 2-[(2R,5Z)-2-Carboxy-4-methylthiazol-5(2H)-ylidene]ethyl phosphate + Sulfur-carrier protein + 2 H2O (R10247, EC 2.8.1.10). Catalysed by thiazole synthase: G8D99_05350.
Step 5: 2-[(2R,5Z)-2-Carboxy-4-methylthiazol-5(2H)-ylidene]ethyl phosphate <=> 2-(2-Carboxy-4-methylthiazol-5-yl)ethyl phosphate. Reaction R09977. No gene is listed for this step.
Step 6: New starting compound: Aminoimidazole ribotide <=> 4-Amino-2-methyl-5-(phosphooxymethyl)pyrimidine. Aminoimidazole ribotide + S-Adenosyl-L-methionine <=> 4-Amino-2-methyl-5-(phosphooxymethyl)pyrimidine + 5'-Deoxyadenosine + L-Methionine + Formate + CO (R03472, EC 4.1.99.17). Catalysed by phosphomethylpyrimidine synthase: thiC (G8D99_14325).
Step 7: 4-Amino-2-methyl-5-(phosphooxymethyl)pyrimidine <=> 4-Amino-5-hydroxymethyl-2-methylpyrimidine diphosphate. Reaction R04509 (G8D99_11975), as in step 3 of module M00899.
Step 8: 4-Amino-5-hydroxymethyl-2-methylpyrimidine diphosphate + 2-(2-Carboxy-4-methylthiazol-5-yl)ethyl phosphate <=> Thiamin monophosphate. 4-Amino-5-hydroxymethyl-2-methylpyrimidine diphosphate + 2-(2-Carboxy-4-methylthiazol-5-yl)ethyl phosphate <=> Thiamin monophosphate + Diphosphate + CO2 (R10712, EC 2.5.1.3). Catalysed by thiamine-phosphate pyrophosphorylase: G8D99_10305.
Step 9: Thiamin monophosphate <=> Thiamin diphosphate. ATP + Thiamin monophosphate <=> ADP + Thiamin diphosphate (R00617, EC 2.7.4.16). Catalysed by thiamine-monophosphate kinase: thiL (G8D99_00425).

Purine degradation, xanthine => urea (module M00546, partly present)
Step 1: Xanthine <=> Urate. Reaction R02103 or R02107. No gene is listed for this step.
Step 2: Urate <=> 5-Hydroxyisourate. Urate + NADH + H+ + Oxygen <=> 5-Hydroxyisourate + NAD+ + H2O (R09514, EC 1.14.13.113). Catalysed by FAD-dependent urate hydroxylase: hpxO (G8D99_00655).
Step 3: 5-Hydroxyisourate <=> 5-Hydroxy-2-oxo-4-ureido-2,5-dihydro-1H-imidazole-5-carboxylate. 5-Hydroxyisourate + H2O <=> 5-Hydroxy-2-oxo-4-ureido-2,5-dihydro-1H-imidazole-5-carboxylate (R06601, EC 3.5.2.17). Catalysed by 5-hydroxyisourate hydrolase: uraH (G8D99_00675), uraH (G8D99_08065).
Step 4: 5-Hydroxy-2-oxo-4-ureido-2,5-dihydro-1H-imidazole-5-carboxylate <=> (S)-Allantoin. 5-Hydroxy-2-oxo-4-ureido-2,5-dihydro-1H-imidazole-5-carboxylate <=> (S)-Allantoin + CO2 (R06604, EC 4.1.1.97). Catalysed by 2-oxo-4-hydroxy-4-carboxy-5-ureidoimidazoline decarboxylase: uraD (G8D99_00680).
Step 5: (S)-Allantoin <=> Allantoate. (S)-Allantoin + H2O <=> Allantoate (R02425, EC 3.5.2.5). Catalysed by allantoinase: puuE (G8D99_00685).
Step 6: Allantoate <=> Urea. Allantoate + H2O <=> (S)-Ureidoglycolate + Urea (R02422, EC 3.5.3.4). Catalysed by allantoicase: G8D99_00650.

NAD biosynthesis, aspartate => quinolinate => NAD (module M00115, partly present)
Step 1: L-Aspartate <=> Iminoaspartate. L-Aspartate + Oxygen <=> Iminoaspartate + Hydrogen peroxide (R00481, EC 1.4.3.16). Catalysed by L-aspartate oxidase: nadB (G8D99_10050).
Step 2: Iminoaspartate <=> Quinolinate. Quinolinate + 2 H2O + Orthophosphate <=> Iminoaspartate + Glycerone phosphate (R04292, EC 2.5.1.72). Catalysed by quinolinate synthase: nadA (G8D99_12230).
Step 3: Quinolinate <=> Nicotinate D-ribonucleotide. Nicotinate D-ribonucleotide + Diphosphate + CO2 <=> Quinolinate + 5-Phospho-alpha-D-ribose 1-diphosphate (R03348, EC 2.4.2.19). Catalysed by nicotinate-nucleotide pyrophosphorylase (carboxylating): G8D99_15150.
Step 4: Nicotinate D-ribonucleotide <=> Deamino-NAD+. Reaction R03005. No gene is listed for this step.
Step 5: Deamino-NAD+ <=> NAD+. ATP + Deamino-NAD+ + L-Glutamine + H2O <=> AMP + Diphosphate + NAD+ + L-Glutamate (R00257, EC 6.3.5.1). Catalysed by NAD+ synthase (glutamine-hydrolysing): G8D99_11100.

Pantothenate biosynthesis, valine/L-aspartate => pantothenate (module M00119, partly present)
Step 1: L-Valine <=> 3-Methyl-2-oxobutanoic acid. Reaction R01214 (G8D99_02595), as in step 5 of module M00019.
Step 2: 3-Methyl-2-oxobutanoic acid <=> 2-Dehydropantoate. 5,10-Methylenetetrahydrofolate + 3-Methyl-2-oxobutanoic acid + H2O <=> Tetrahydrofolate + 2-Dehydropantoate (R01226, EC 2.1.2.11). Catalysed by 3-methyl-2-oxobutanoate hydroxymethyltransferase: panB (G8D99_12725).
Step 3: 2-Dehydropantoate <=> (R)-Pantoate. Reaction R02472. No gene is listed for this step.
Step 4: New starting compound: L-Aspartate <=> beta-Alanine. L-Aspartate <=> beta-Alanine + CO2 (R00489, EC 4.1.1.11). Catalysed by aspartate 1-decarboxylase: G8D99_11235.
Step 5: (R)-Pantoate + beta-Alanine <=> Pantothenate. ATP + (R)-Pantoate + beta-Alanine <=> AMP + Diphosphate + Pantothenate (R02473, EC 6.3.2.1). Catalysed by pantoate--beta-alanine ligase: G8D99_12720.

Benzoate degradation, cyclohexanecarboxylic acid =>pimeloyl-CoA (module M00540, partly present)
Step 1: Cyclohexane-1-carboxylate <=> Cyclohexane-1-carbonyl-CoA. Cyclohexane-1-carboxylate + CoA + ATP <=> Cyclohexane-1-carbonyl-CoA + AMP + Diphosphate (R05620, EC 6.2.1.-). Catalysed by cyclohexanecarboxylate-CoA ligase: aliA (G8D99_08355).
Step 2: Cyclohexane-1-carbonyl-CoA <=> Cyclohex-1-ene-1-carbonyl-CoA. Cyclohexane-1-carbonyl-CoA + Acceptor <=> Cyclohex-1-ene-1-carbonyl-CoA + Reduced acceptor (R05619, EC 1.3.-.-). Catalysed by cyclohexanecarboxyl-CoA dehydrogenase: aliB (G8D99_08360).
Step 3: Cyclohex-1-ene-1-carbonyl-CoA <=> 2-Hydroxycyclohexane-1-carbonyl-CoA. Reaction R05600. No gene is listed for this step.
Step 4: 2-Hydroxycyclohexane-1-carbonyl-CoA <=> 2-Oxocyclohexane-1-carbonyl-CoA. 2-Hydroxycyclohexane-1-carbonyl-CoA + NAD+ <=> 2-Oxocyclohexane-1-carbonyl-CoA + NADH + H+ (R05582, EC 1.1.1.-). Catalysed by 2-hydroxycyclohexanecarboxyl-CoA dehydrogenase: badH (G8D99_08370).
Step 5: 2-Oxocyclohexane-1-carbonyl-CoA <=> Pimeloyl-CoA. 2-Oxocyclohexane-1-carbonyl-CoA + H2O <=> Pimeloyl-CoA (R05592, EC 3.1.2.-). Catalysed by 2-ketocyclohexanecarboxyl-CoA hydrolase: badI (G8D99_08365).

Molybdenum cofactor biosynthesis, GTP => molybdenum cofactor (module M00880, partly present)
Step 1: GTP <=> (8S)-3',8-Cyclo-7,8-dihydroguanosine 5'-triphosphate. GTP + S-Adenosyl-L-methionine + Reduced acceptor <=> (8S)-3',8-Cyclo-7,8-dihydroguanosine 5'-triphosphate + 5'-Deoxyadenosine + L-Methionine + Acceptor (R09394, EC 4.1.99.22). Catalysed by GTP 3',8-cyclase: moaA (G8D99_08305).
Step 2: (8S)-3',8-Cyclo-7,8-dihydroguanosine 5'-triphosphate <=> Precursor Z. (8S)-3',8-Cyclo-7,8-dihydroguanosine 5'-triphosphate + H2O <=> Precursor Z + Diphosphate (R11372, EC 4.6.1.17). Catalysed by cyclic pyranopterin monophosphate synthase: G8D99_08290.
Step 3: Precursor Z <=> Molybdopterin. Precursor Z + 2 Thiocarboxy-[sulfur-carrier protein] <=> Molybdopterin + 2 Sulfur-carrier protein (R09395, EC 2.8.1.12). Catalysed by molybdopterin synthase catalytic subunit: G8D99_08295.
Step 4: Molybdopterin <=> Adenylated molybdopterin. Reaction R09726. No gene is listed for this step.
Step 5: Adenylated molybdopterin <=> Molybdoenzyme molybdenum cofactor. Adenylated molybdopterin + Molybdate <=> Molybdoenzyme molybdenum cofactor + AMP + H2O (R09735, EC 2.10.1.1). Catalysed by molybdopterin molybdotransferase: G8D99_08285.

Adenine ribonucleotide degradation, AMP => Urate (module M00958, partly present)
Step 1: AMP <=> IMP. Reaction R00181. No gene is listed for this step.
Step 2: IMP <=> Inosine. IMP + H2O <=> Inosine + Orthophosphate (R01126, EC 3.1.3.5, 3.1.3.-). Catalysed by 5'/3'-nucleotidase: surE (G8D99_05035); GMP/IMP 5'-nucleotidase: G8D99_07135.
Step 3: From the substrate of step 1: AMP <=> Adenosine. AMP + H2O <=> Adenosine + Orthophosphate (R00183, EC 3.1.3.5). Catalysed by 5'/3'-nucleotidase: surE.
Step 4: Adenosine <=> Inosine. Adenosine + H2O <=> Inosine + Ammonia (R01560, EC 3.5.4.4). Catalysed by purine-nucleoside/S-methyl-5'-thioadenosine phosphorylase / adenosine deaminase: pgeF (G8D99_11160).
Step 5: Inosine <=> Hypoxanthine. Inosine + Orthophosphate <=> Hypoxanthine + alpha-D-Ribose 1-phosphate (R01863, EC 2.4.2.1). Catalysed by purine-nucleoside/S-methyl-5'-thioadenosine phosphorylase / adenosine deaminase: pgeF; purine/pyrimidine-nucleoside phosphorylase: G8D99_13960.
Step 6: Hypoxanthine <=> Xanthine. Reaction R01768 or R01769. No gene is listed for this step.
Step 7: Xanthine <=> Urate. Reaction R02103 or R02107. No gene is listed for this step.

Tyrosine biosynthesis, chorismate => HPP => tyrosine (module M00025, partly present)
Step 1: Chorismate <=> Prephenate. Reaction R01715 (pheA), as in step 1 of module M00024.
Step 2: Prephenate <=> 3-(4-Hydroxyphenyl)pyruvate. Prephenate + NAD+ <=> 3-(4-Hydroxyphenyl)pyruvate + CO2 + NADH + H+ (R01728, EC 1.3.1.12). Catalysed by cyclohexadieny/prephenate dehydrogenase / 3-phosphoshikimate 1-carboxyvinyltransferase: G8D99_10450.
Step 3: 3-(4-Hydroxyphenyl)pyruvate <=> L-Tyrosine. L-Tyrosine + 2-Oxoglutarate <=> 3-(4-Hydroxyphenyl)pyruvate + L-Glutamate (R00734, EC 2.6.1.1, 2.6.1.57, 2.6.1.9). Catalysed by aspartate aminotransferase: G8D99_09965; histidinol-phosphate aminotransferase: G8D99_12110; aromatic-amino-acid transaminase: G8D99_07690.

C1-unit interconversion, prokaryotes (module M00140, partly present)
Step 1: Tetrahydrofolate <=> 5,10-Methylenetetrahydrofolate. Reaction R00945 (G8D99_04880), as in step 1 of module M00346.
Step 2: 5,10-Methylenetetrahydrofolate <=> 5,10-Methenyltetrahydrofolate. 5,10-Methylenetetrahydrofolate + NADP+ <=> 5,10-Methenyltetrahydrofolate + NADPH (R01220, EC 1.5.1.5). Catalysed by methylenetetrahydrofolate dehydrogenase (NADP+) / methenyltetrahydrofolate cyclohydrolase: folD (G8D99_04195).
Step 3: 5,10-Methenyltetrahydrofolate <=> 10-Formyltetrahydrofolate. 5,10-Methenyltetrahydrofolate + H2O <=> 10-Formyltetrahydrofolate + H+ (R01655, EC 3.5.4.9). Catalysed by methylenetetrahydrofolate dehydrogenase (NADP+) / methenyltetrahydrofolate cyclohydrolase: folD.
Step 4: 10-Formyltetrahydrofolate <=> Tetrahydrofolate. Reaction R00943. No gene is listed for this step.

Assimilatory sulfate reduction, sulfate => H2S (module M00176, partly present)
Step 1: Sulfate <=> Adenylyl sulfate. ATP + Sulfate <=> Diphosphate + Adenylyl sulfate (R00529, EC 2.7.7.4). Catalysed by sulfate adenylyltransferase subunit 1: cysN (G8D99_11470); sulfate adenylyltransferase subunit 2: cysD (G8D99_11475).
Step 2: Adenylyl sulfate <=> 3'-Phosphoadenylyl sulfate. Reaction R00509. No gene is listed for this step.
Step 3: 3'-Phosphoadenylyl sulfate <=> Sulfite. Thioredoxin + 3'-Phosphoadenylyl sulfate <=> Thioredoxin disulfide + Sulfite + Adenosine 3',5'-bisphosphate (R02021, EC 1.8.4.8). Catalysed by phosphoadenosine phosphosulfate reductase: G8D99_03890.
